One subsystem of Lactobacillus kefiranofaciens strain ATCC 43761 (Tjmoutinho/Lactobacillus), a genome-scale metabolic model of Lactobacillus kefiranofaciens: 6 reactions and 6 genes.
The model file names no subsystems; reactions are grouped by the subsystem or pathway that their identifiers have in BiGG, VMH, KEGG or MetaCyc, so a group may be only a fragment of its pathway.

1. D-xylose aldose-ketose-isomerase, EC 5.3.1.5
   Xylose <-> D-Lyxulose  (cytosol)
   Genes: 267818_._5_._peg_._232

2. UTP:alpha-D-glucose-1-phosphate uridylyltransferase, EC 2.7.7.9
   UTP + Glucose-1-phosphate <-> PPi + UDP-glucose  (cytosol)
   Genes: 267818_._5_._peg_._2129

3. L-ribulose-5-phosphate 3-epimerase, EC 5.-.-.-, 5.1.3.1, 5.1.3.22
   L-ribulose-5-phosphate <-> L-Xylulose 5-phosphate  (cytosol)
   Genes: 267818_._5_._peg_._398

4. L-Arabitol:NADP+ 1-oxidoreductase, EC 1.1.1.21
   NADP + L-Lyxitol <-> NADPH + H+ + L-Arabinose  (cytosol)
   Genes: 267818_._5_._peg_._1543

5. L-Arabinose aldose-ketose-isomerase, EC 5.3.1.4
   L-Arabinose <-> L-Ribulose  (cytosol)
   Genes: 267818_._5_._peg_._226

6. L-xylulose 1-phosphate glycolaldehyde-lyase (glycerone-phosphate-forming), EC 4.1.2.19
   L-Xylulose 1-phosphate <-> Glycerone-phosphate + Glycolaldehyde  (cytosol)
   Genes: 267818_._5_._peg_._2148

Subsystem: Pentose and glucuronate interconversions